P1_D1 (Mvgnu/glyclact): Iron uptake and metabolism
Organism: an organism or community that the file does not name
9 reactions and 8 genes.
The model file names no subsystems; reactions are grouped by the subsystem or pathway that their identifiers have in BiGG, VMH, KEGG or MetaCyc, so a group may be only a fragment of its pathway.

1. Carboxymycobactin transport via ton system  extracellular (CMCBTFtonex)
   Iron(III) chelated carboxymycobactin T (R=8 carbon, final carbon is carboxyl group) [extracellular space] + H+ [periplasm] -> Iron(III) chelated carboxymycobactin T (R=8 carbon, final carbon is carboxyl group) [periplasm] + H+ [cytosol]
   Genes: LEKOLBFH_00768 and LEKOLBFH_00769

2. Carboxymycobactin transport via ABC system  periplasm (CMCBTFabcpp)
   ATP [cytosol] + Iron(III) chelated carboxymycobactin T (R=8 carbon, final carbon is carboxyl group) [periplasm] + H2O [cytosol] -> ADP [cytosol] + Iron(III) chelated carboxymycobactin T (R=8 carbon, final carbon is carboxyl group) [cytosol] + H+ [cytosol] + Phosphate [cytosol]
   Genes: LEKOLBFH_00471 and LEKOLBFH_00472 and LEKOLBFH_00473

3. Carboxymycobactin secretion  to periplasm (CMCBTFtpp)
   Carboxymycobactin T (R=8 carbon, final carbon is carboxyl group) [cytosol] + H+ [periplasm] -> Carboxymycobactin T (R=8 carbon, final carbon is carboxyl group) [periplasm] + H+ [cytosol]

4. Carboxymycobactin secretion  to extracellular (CMCBTFtex)
   Carboxymycobactin T (R=8 carbon, final carbon is carboxyl group) [periplasm] + H+ [periplasm] -> Carboxymycobactin T (R=8 carbon, final carbon is carboxyl group) [extracellular space] + H+ [cytosol]

5. Iron transport from ferric dicitrate via ABC system  periplasm (FE3DCIT2abcpp)
   ATP [cytosol] + Fe(III)dicitrate [periplasm] + H2O [cytosol] -> ADP [cytosol] + Fe(III)dicitrate [cytosol] + H+ [cytosol] + Phosphate [cytosol]
   Genes: LEKOLBFH_00471 and LEKOLBFH_00472 and LEKOLBFH_00473

6. Ferrypioverdine  Pputida specific  Ton dependent transport (FE3PYOVD2tonex)
   Ferrypyoverdine P putida KT2440 specific [extracellular space] + H+ [periplasm] -> Ferrypyoverdine P putida KT2440 specific [periplasm] + H+ [cytosol]
   Genes: LEKOLBFH_00768 and LEKOLBFH_00769

7. Ferrypyoverdine  dissociation reduction  Pputida specific (FE3PYOVDDR2)
   2 Ferrypyoverdine P putida KT2440 specific + Reduced pyrroloquinoline-quinone <-> 2 Fe2+ + 2 H+ + Pyrroloquinoline-quinone + 2 Pyoverdine P putida specific  (periplasm)

8. Pyoverdine export system (PYOVD2tex)
   ATP [cytosol] + H2O [cytosol] + Pyoverdine P putida specific [periplasm] -> ADP [cytosol] + H+ [cytosol] + Phosphate [cytosol] + Pyoverdine P putida specific [extracellular space]
   Genes: LEKOLBFH_02016 and LEKOLBFH_02069 and LEKOLBFH_02070

9. Ferripyoverdine complex formation  P putida KT2440 specific (FE3PYOVDL2)
   Iron (Fe3+) + Pyoverdine P putida specific <-> Ferrypyoverdine P putida KT2440 specific  (extracellular space)
   Genes: none (spontaneous)